SRR22360822_bin.19 (ParkinsonLab/Chicken_microbiome): gluconeogenesis I
Organism: an organism or community that the file does not name
5 reactions and 2 genes.

- D-glucose-6-phosphate ⇌ D-fructose-6-phosphate in the cytosol. D-glucose-6-phosphate aldose-ketose-isomerase (EC 5.3.1.9), encoded by k141_60005_17492_16347. KEGG R00771; MetaNetX MNXR106678.
- beta-D-Glucose 6-phosphate ⇌ D-fructose-6-phosphate in the cytosol. beta-D-Glucose 6-phosphate ketol-isomerase (EC 5.3.1.9), encoded by k141_60005_17492_16347.
- ATP + 3-Phosphoglycerate ⇌ ADP + 1,3-Bisphospho-D-glycerate in the cytosol. ATP:3-phospho-D-glycerate 1-phosphotransferase (EC 2.7.2.3), encoded by k141_64881_4284_5333. KEGG R01512; MetaNetX MNXR102538.
- D-glucose-6-phosphate ⇌ beta-D-Glucose 6-phosphate in the cytosol. alpha-D-Glucose 6-phosphate ketol-isomerase (EC 5.3.1.9), encoded by k141_60005_17492_16347.
- 6-O-phosphonato-alpha-D-glucopyranose ⇌ 6-O-phosphonato-beta-D-fructofuranose in the cytosol. alpha-D-Glucose 6-phosphate ketol-isomerase (EC 5.3.1.9), encoded by k141_60005_17492_16347.